One subsystem of B_fragilis_HM_714 (behzadk/ParaGEM), a genome-scale metabolic model of an organism or community that the file does not name: 8 reactions and 18 genes.
The model file names no subsystems; reactions are grouped by the subsystem or pathway that their identifiers have in BiGG, VMH, KEGG or MetaCyc, so a group may be only a fragment of its pathway.

1. Alanyl aminopeptidase (cys-gly), EC 3.4.13.18
   Cys-Gly + H2O => L-Cysteine + Glycine  (cytosol)
   Genes: EIY97218_1 or EIZ01257_1 or EIZ01689_1

2. Cysteine transaminase, EC 2.6.1.3
   2-Oxoglutarate + L-Cysteine <=> L-Glutamate + Mercaptopyruvate  (cytosol)
   Genes: EIY92450_1

3. Sulfate adenyltransferase, EC 2.7.7.4
   ATP + GTP + H2O + Sulfate => Adenosine 5'-phosphosulfate + GDP + Phosphate + Diphosphate  (cytosol)
   Genes: EIY93385_1 or (EIZ00540_1 and EIZ00541_1)

4. Adenylyl-sulfate kinase, EC 2.7.1.25
   Adenosine 5'-phosphosulfate + ATP => ADP + H+ + 3'-Phosphoadenylyl sulfate  (cytosol)
   Genes: EIY89973_1 or EIZ00539_1

5. Phosphoadenylyl-sulfate reductase (thioredoxin), EC 1.8.4.8
   3'-Phosphoadenylyl sulfate + Reduced thioredoxin => 2 H+ + Adenosine 3',5'-bisphosphate + Sulfite + Oxidized thioredoxin  (cytosol)
   Genes: EIY90604_1 or EIY98641_1

6. 3',5'-bisphosphate nucleotidase, EC 3.1.3.7
   H2O + Adenosine 3',5'-bisphosphate => AMP + Phosphate  (cytosol)
   Genes: EIZ00537_1 or EIZ01246_1

7. Serine O-acetyltransferase, EC 2.3.1.30
   Acetyl-CoA + L-Serine <=> O-Acetyl-L-serine + CoA  (cytosol)
   Genes: EIZ00421_1 or EIZ01904_1

8. Cysteine synthase, EC 2.5.1.65
   O-Acetyl-L-serine + Hydrogen sulfide => Acetate + L-Cysteine + H+  (cytosol)
   Genes: EIY98009_1 or EIZ00301_1 or EIZ01981_1

Genes: EIY89973_1, EIZ00539_1, EIY97218_1, EIZ01257_1, EIZ01689_1, EIZ00537_1, EIZ01246_1, EIY98009_1, EIZ00301_1, EIZ01981_1, EIY92450_1, EIY90604_1, EIY98641_1, EIY93385_1, EIZ00540_1, EIZ00541_1, EIZ00421_1, EIZ01904_1

Subsystem: Cysteine Metabolism